Cofactor and Prosthetic Group Biosynthesis in an organism or community that the file does not name
Subsystem of 459 (emmaatlls/git_repository_emma), a genome-scale metabolic model of an organism or community that the file does not name. It holds 124 reactions and 125 genes.
The model file names no subsystems; reactions are grouped by the subsystem or pathway that their identifiers have in BiGG, VMH, KEGG or MetaCyc, so a group may be only a fragment of its pathway.

reaction | equation | compartment | EC | gene rule | PMID
ACPS1: Acyl-carrier protein synthase | Apoprotein + Coenzyme A => Acyl carrier protein + Adenosine 3',5'-bisphosphate | cytosol | 2.7.8.7 | FOINLA_03733 or FOINLA_06137 | -
ADCS: 4-amino-4-deoxychorismate synthase | Chorismate + L-Glutamine => 4-amino-4-deoxychorismate + L-Glutamate | cytosol | 2.6.1.85 | FOINLA_02022 | -
ADCL: 4-aminobenzoate synthase | 4-amino-4-deoxychorismate => 4-Aminobenzoate + H+ + Pyruvate | cytosol | 4.1.3.38 | FOINLA_02022 | -
DHPS2: Dihydropteroate synthase | 4-Aminobenzoate + 6-hydroxymethyl-dihydropterin pyrophosphate => Dihydropteroate + Diphosphate | cytosol | 2.5.1.15 | FOINLA_04525 | -
DHFS: Dihydrofolate synthase | ATP + Dihydropteroate + L-Glutamate => ADP + 7,8-Dihydrofolate + H+ + Phosphate | cytosol | 6.3.2.12, 6.3.2.17 | FOINLA_02598 | -
DHFR: Dihydrofolate reductase | 7,8-Dihydrofolate + H+ + Nicotinamide adenine dinucleotide phosphate - reduced <=> Nicotinamide adenine dinucleotide phosphate + 5,6,7,8-Tetrahydrofolate | cytosol | 1.5.1.3 | FOINLA_03419 or FOINLA_04525 or FOINLA_05032 | -
DXPS: 1-deoxy-D-xylulose 5-phosphate synthase | Glyceraldehyde 3-phosphate + H+ + Pyruvate => CO2 + 1-deoxy-D-xylulose 5-phosphate | cytosol | 2.2.1.7 | FOINLA_03476 | -
DXPRIi: 1-deoxy-D-xylulose reductoisomerase | 1-deoxy-D-xylulose 5-phosphate + H+ + Nicotinamide adenine dinucleotide phosphate - reduced => 2-C-methyl-D-erythritol 4-phosphate + Nicotinamide adenine dinucleotide phosphate | cytosol | 1.1.1.267 | FOINLA_02259 | -
PDX5PS: Pyridoxine 5'-phosphate synthase | 1-deoxy-D-xylulose 5-phosphate + Nicotinamide adenine dinucleotide + O-Phospho-4-hydroxy-L-threonine => CO2 + 2 H2O + H+ + Nicotinamide adenine dinucleotide - reduced + Pyridoxine 5'-phosphate + Phosphate | cytosol | - | FOINLA_01214 or FOINLA_03810 or FOINLA_04990 or (FOINLA_00455 and FOINLA_04990) or (FOINLA_03810 and FOINLA_04990) | -
PDX5POi: Pyridoxine 5'-phosphate oxidase | O2 + Pyridoxine 5'-phosphate => Hydrogen peroxide + Pyridoxal 5'-phosphate | cytosol | 1.4.3.5 | FOINLA_03491 | -
ALATA_D2: D-alanine transaminase | D-Alanine + Pyridoxal 5'-phosphate => Pyridoxamine 5'-phosphate + Pyruvate | cytosol | - | FOINLA_03873 | -
HYPOE: Hypothetical enyme | H2O + Pyridoxamine 5'-phosphate => Phosphate + Pyridoxamine | cytosol | 3.1.3.74 | - | -
PYDAMK: Pyridoxamine kinase | ATP + Pyridoxamine => ADP + H+ + Pyridoxamine 5'-phosphate | cytosol | 2.7.1.35 | FOINLA_02541 | -
PYAM5PO: Pyridoxamine 5'-phosphate oxidase | H2O + O2 + Pyridoxamine 5'-phosphate => Hydrogen peroxide + Ammonium + Pyridoxal 5'-phosphate | cytosol | 1.4.3.5 | FOINLA_03491 | -
ALATA_L2: Alanine transaminase | L-Alanine + Pyridoxal 5'-phosphate => Pyridoxamine 5'-phosphate + Pyruvate | cytosol | - | FOINLA_03873 | -
PYDXS: Pyridoxal 5-phosphate synthase | Glyceraldehyde 3-phosphate + L-Glutamine + D-Ribulose 5-phosphate <=> L-Glutamate + 3 H2O + H+ + Phosphate + Pyridoxal 5'-phosphate | cytosol | 4.3.3.6 | - | -
GLUCYS: Gamma-glutamylcysteine synthetase | ATP + L-Cysteine + L-Glutamate => ADP + Gamma-L-Glutamyl-L-cysteine + H+ + Phosphate | cytosol | 6.3.2.2 | FOINLA_03360 | -
GTHS: Glutathione synthetase | ATP + Gamma-L-Glutamyl-L-cysteine + Glycine => ADP + Reduced glutathione + H+ + Phosphate | cytosol | 6.3.2.3 | FOINLA_02911 | -
FALGTHLs: Formaldehyde glutathione ligase (spontaneous) | Formaldehyde + Reduced glutathione <=> Hydroxymethylglutathione | cytosol | 4.4.1.22 | none (spontaneous) | -
FALDH2: Formaldehyde dehydrogenase | Hydroxymethylglutathione + Nicotinamide adenine dinucleotide <=> S-Formylglutathione + H+ + Nicotinamide adenine dinucleotide - reduced | cytosol | 1.1.1.284 | FOINLA_01690 or FOINLA_04074 | -
SFGTHi: S-Formylglutathione hydralase | S-Formylglutathione + H2O => Formate + Reduced glutathione + H+ | cytosol | 3.1.2.12 | FOINLA_04071 | -
GTHOr: Glutathione oxidoreductase | Oxidized glutathione + H+ + Nicotinamide adenine dinucleotide phosphate - reduced <=> 2 Reduced glutathione + Nicotinamide adenine dinucleotide phosphate | cytosol | 1.8.1.7 | FOINLA_04574 or FOINLA_06046 or FOINLA_06450 | -
GLUTRS: Glutamyl-tRNA synthetase | ATP + L-Glutamate + TRNA (Glu) => AMP + L-Glutamyl-tRNA(Glu) + Diphosphate | cytosol | 6.1.1.17, 6.1.1.24 | FOINLA_01834 or FOINLA_02145 | -
GLUTRR: Glutamyl-tRNA reductase | L-Glutamyl-tRNA(Glu) + H+ + Nicotinamide adenine dinucleotide phosphate - reduced => L-Glutamate 1-semialdehyde + Nicotinamide adenine dinucleotide phosphate + TRNA (Glu) | cytosol | 1.2.1.70 | - | -
G1SAT: Glutamate-1-semialdehyde aminotransferase | L-Glutamate 1-semialdehyde <=> 5-Amino-4-oxopentanoate | cytosol | 5.4.3.8 | FOINLA_06714 | -
PPBNGS: Porphobilinogen synthase | 2 5-Amino-4-oxopentanoate => 2 H2O + H+ + Porphobilinogen | cytosol | 4.2.1.24 | FOINLA_03869 | -
OHPBAT: O-Phospho-4-hydroxy-L-threonine:2-oxoglutarate aminotransferase | L-Glutamate + 2-Oxo-3-hydroxy-4-phosphobutanoate <=> 2-Oxoglutarate + O-Phospho-4-hydroxy-L-threonine | cytosol | 2.6.1.52 | - | -
4HTHRS: 4-Hydroxy-L-threonine synthase | H2O + O-Phospho-4-hydroxy-L-threonine => 4-Hydroxy-L-threonine + Phosphate | cytosol | 4.2.3.1 | FOINLA_00723 or FOINLA_03521 | -
4HTHRK: 4-Hydroxy-L-threonine kinase | 4-Hydroxy-L-threonine + ATP => ADP + H+ + O-Phospho-4-hydroxy-L-threonine | cytosol | 2.7.1 | - | -
THZPSN: Thiazole phosphate synthesis | ATP + L-Cysteine + 1-deoxy-D-xylulose 5-phosphate + L-Tyrosine => 4-Hydroxy-benzyl alcohol + 4-Methyl-5-(2-phosphoethyl)-thiazole + L-Alanine + AMP + CO2 + H2O + H+ + Diphosphate | cytosol | - | FOINLA_06744 or (FOINLA_06070 and FOINLA_06744) | -
TMPPP: Thiamine-phosphate diphosphorylase | 2-Methyl-4-amino-5-hydroxymethylpyrimidine diphosphate + 4-Methyl-5-(2-phosphoethyl)-thiazole + H+ => Diphosphate + Thiamin monophosphate | cytosol | 2.5.1.3 | FOINLA_06745 or FOINLA_06783 | -
TMPK: Thiamine-phosphate kinase | ATP + Thiamin monophosphate => ADP + Thiamine diphosphate | cytosol | 2.7.4.16 | - | -
TDP: Thiamin pyrophosphatase | H2O + Thiamine diphosphate => H+ + Phosphate + Thiamin monophosphate | cytosol | 3.6.1.-, 3.6.1.15 | FOINLA_02966 | -
ADOCBIK: Adenosyl cobinamide kinase | Adenosyl cobinamide + ATP => Adenosyl cobinamide phosphate + ADP + H+ | cytosol | 2.7.1.156 | FOINLA_04716 | -
AMMQLT8: S-adenosylmethione:2-demthylmenaquinole methyltransferase (menaquinone 8) | 2-Demethylmenaquinol 8 + S-Adenosyl-L-methionine => S-Adenosyl-L-homocysteine + H+ + Menaquinol 8 | cytosol | 2.1.1.163 | FOINLA_01502 or FOINLA_02951 | -
AMMQT8_2: S-adenosylmethione:2-demethylmenaquinone methyltransferase | 2-Demethylmenaquinone 8 + S-Adenosyl-L-methionine => S-Adenosyl-L-homocysteine + H+ + Menaquinone 8 | cytosol | - | FOINLA_01502 or FOINLA_02951 | -
ASPO4: L-aspartate oxidase | L-Aspartate + Menaquinone 8 => H+ + Iminoaspartate + Menaquinol 8 | cytosol | - | FOINLA_03758 | -
QULNS: Quinolinate synthase | Dihydroxyacetone phosphate + Iminoaspartate => 2 H2O + Phosphate + Quinolinate | cytosol | 2.5.1.72 | FOINLA_03757 | -
NNDPR: Nicotinate-nucleotide diphosphorylase (carboxylating) | 2 H+ + 5-Phospho-alpha-D-ribose 1-diphosphate + Quinolinate => CO2 + Nicotinate D-ribonucleotide + Diphosphate | cytosol | 2.4.2.19 | FOINLA_03759 | -
AMPMS2: 4-amino-2-methyl-5-phosphomethylpyrimidine synthetase | 5-amino-1-(5-phospho-D-ribosyl)imidazole + H2O + Nicotinamide adenine dinucleotide => 4-Amino-2-methyl-5-phosphomethylpyrimidine + 2 Formate + 3 H+ + Nicotinamide adenine dinucleotide - reduced | cytosol | - | FOINLA_07129 | -
PMPK: Phosphomethylpyrimidine kinase | 4-Amino-2-methyl-5-phosphomethylpyrimidine + ATP => 2-Methyl-4-amino-5-hydroxymethylpyrimidine diphosphate + ADP | cytosol | 2.7.4.7 | FOINLA_06782 | -
ASPO3: L-aspartate oxidase | L-Aspartate + Ubiquinone-8 => H+ + Iminoaspartate + Ubiquinol-8 | cytosol | - | FOINLA_03758 | -
ASPO5: L-aspartate oxidase | L-Aspartate + Fumarate => H+ + Iminoaspartate + Succinate | cytosol | 1.5.99 | FOINLA_03758 | -
ASPO6: L-aspartate oxidase | L-Aspartate + O2 => Hydrogen peroxide + H+ + Iminoaspartate | cytosol | 1.4.3.16 | FOINLA_03758 | -
CDPMEK: 4-(cytidine 5'-diphospho)-2-C-methyl-D-erythritol kinase | 4-(cytidine 5'-diphospho)-2-C-methyl-D-erythritol + ATP => 2-phospho-4-(cytidine 5'-diphospho)-2-C-methyl-D-erythritol + ADP + H+ | cytosol | 2.7.1.148 | FOINLA_03436 | -
MECDPS: 2-C-methyl-D-erythritol 2,4-cyclodiphosphate synthase | 2-phospho-4-(cytidine 5'-diphospho)-2-C-methyl-D-erythritol => 2-C-methyl-D-erythritol 2,4-cyclodiphosphate + CMP | cytosol | 4.6.1.12 | FOINLA_04154 | -
MECDPDH2: 2C-methyl-D-erythritol 2,4 cyclodiphosphate dehydratase | 2-C-methyl-D-erythritol 2,4-cyclodiphosphate + Nicotinamide adenine dinucleotide - reduced => 1-hydroxy-2-methyl-2-(E)-butenyl 4-diphosphate + H2O + Nicotinamide adenine dinucleotide | cytosol | - | FOINLA_02490 | -
DMPPS: 1-hydroxy-2-methyl-2-(E)-butenyl 4-diphosphate reductase (dmpp) | 1-hydroxy-2-methyl-2-(E)-butenyl 4-diphosphate + H+ + Nicotinamide adenine dinucleotide - reduced => Dimethylallyl diphosphate + H2O + Nicotinamide adenine dinucleotide | cytosol | 1.17.1.2 | FOINLA_02792 or FOINLA_03512 | -
DMATT: Dimethylallyltranstransferase | Dimethylallyl diphosphate + Isopentenyl diphosphate => Geranyl diphosphate + Diphosphate | cytosol | 2.5.1.1 | FOINLA_02487 or FOINLA_03438 | -
GRTT: Geranyltranstransferase | Geranyl diphosphate + Isopentenyl diphosphate => Farnesyl diphosphate + Diphosphate | cytosol | 2.5.1.10 | FOINLA_02487 or FOINLA_03438 | -
HEMEOS: Heme O synthase | Farnesyl diphosphate + H2O + Protoheme => Heme O C49H56FeN4O5 + Diphosphate | cytosol | 2.5.1.- | FOINLA_03504 | -
OCTDPS: Octaprenyl pyrophosphate synthase | Farnesyl diphosphate + 5 Isopentenyl diphosphate => All-trans-Octaprenyl diphosphate + 5 Diphosphate | cytosol | 2.5.1.90 | FOINLA_03438 | -
HBZOPT: Hydroxybenzoate octaprenyltransferase | 4-Hydroxybenzoate + All-trans-Octaprenyl diphosphate => 3-Octaprenyl-4-hydroxybenzoate + Diphosphate | cytosol | 2.5.1.39 | - | -
OPHBDC: Octaprenyl-hydroxybenzoate decarboxylase | 3-Octaprenyl-4-hydroxybenzoate + H+ => 2-Octaprenylphenol + CO2 | cytosol | 4.1.1.98 | FOINLA_00286 or FOINLA_00434 or (FOINLA_00286 and FOINLA_00434) | -
OPHHX: 2-Octaprenylphenol hydroxylase | 2-Octaprenylphenol + 0.5 O2 => 2-Octaprenyl-6-hydroxyphenol | cytosol | - | FOINLA_02950 | -
IPDPS: 1-hydroxy-2-methyl-2-(E)-butenyl 4-diphosphate reductase (ipdp) | 1-hydroxy-2-methyl-2-(E)-butenyl 4-diphosphate + H+ + Nicotinamide adenine dinucleotide - reduced => H2O + Isopentenyl diphosphate + Nicotinamide adenine dinucleotide | cytosol | 1.17.1.2 | FOINLA_02792 or FOINLA_03512 | -
DB4PS: 3,4-Dihydroxy-2-butanone-4-phosphate synthase | D-Ribulose 5-phosphate => 3,4-dihydroxy-2-butanone 4-phosphate + Formate | cytosol | 4.1.99.12 | FOINLA_03500 | -
RBFSa: Riboflavin synthase | 4-(1-D-Ribitylamino)-5-aminouracil + 3,4-dihydroxy-2-butanone 4-phosphate => 6,7-Dimethyl-8-(1-D-ribityl)lumazine + 2 H2O + Phosphate | cytosol | 2.5.1.78, 2.5.1.9 | FOINLA_03876 or FOINLA_03881 or FOINLA_05144 | -
RBFSb: Riboflavin synthase | 2 6,7-Dimethyl-8-(1-D-ribityl)lumazine => 4-(1-D-Ribitylamino)-5-aminouracil + Riboflavin C17H20N4O6 | cytosol | 2.5.1.9 | FOINLA_03876 or FOINLA_03881 or FOINLA_05144 | -
RBFK: Riboflavin kinase | ATP + Riboflavin C17H20N4O6 => ADP + FMN C17H19N4O9P + H+ | cytosol | 2.7.1.26 | FOINLA_03388 | -
FMNAT: FMN adenylyltransferase | ATP + FMN C17H19N4O9P + H+ => Flavin adenine dinucleotide oxidized + Diphosphate | cytosol | 2.7.7.2 | FOINLA_03388 or FOINLA_04327 | -
FMNRx: FMN reductase | FMN C17H19N4O9P + H+ + Nicotinamide adenine dinucleotide - reduced => Reduced FMN + Nicotinamide adenine dinucleotide | cytosol | 1.5.1.-, 1.5.1.36, 1.5.1.39, 1.5.1.41, 1.5.1.42 | FOINLA_00383 | -
FMNRx2: FMN reductase | FMN C17H19N4O9P + H+ + Nicotinamide adenine dinucleotide phosphate - reduced => Reduced FMN + Nicotinamide adenine dinucleotide phosphate | cytosol | 1.5.1.-, 1.5.1.38, 1.5.1.39 | FOINLA_00383 or FOINLA_04281 | -
DHBSH_1: 2 3 dihydroxybenzoylserine hydrolase | 2,3-dihydroxybenzoylserine + H2O => 2,3-Dihydroxybenzoate + L-Serine | cytosol | - | - | -
DHBD: 2,3-dihydro-2,3-dihydroxybenzoate dehydrogenase | 2,3-Dihydro-2,3-dihydroxybenzoate + Nicotinamide adenine dinucleotide <=> 2,3-Dihydroxybenzoate + H+ + Nicotinamide adenine dinucleotide - reduced | cytosol | 1.3.1.28 | FOINLA_00169 or FOINLA_03803 or FOINLA_05689 | -
DXYLK: 1-Deoxy-D-xylulose kinase | ATP + 1-deoxy-D-xylulose => ADP + 1-deoxy-D-xylulose 5-phosphate + H+ | cytosol | 2.7.1 | FOINLA_02134 | -
E4PD: Erythrose 4-phosphate dehydrogenase | D-Erythrose 4-phosphate + H2O + Nicotinamide adenine dinucleotide <=> 4-Phospho-D-erythronate + 2 H+ + Nicotinamide adenine dinucleotide - reduced | cytosol | 1.2.1.72 | FOINLA_01978 | -
PERD: Erythronate 4-phosphate (4per) dehydrogenase | 4-Phospho-D-erythronate + Nicotinamide adenine dinucleotide <=> H+ + Nicotinamide adenine dinucleotide - reduced + 2-Oxo-3-hydroxy-4-phosphobutanoate | cytosol | 1.1.1.290 | - | -
GDPDPK: GDP diphosphokinase | ATP + GDP => AMP + H+ + Guanosine 3',5'-bis(diphosphate) | cytosol | 2.7.6.5 | FOINLA_03729 | -
PPGPPDP: Guanosine-3',5'-bis(diphosphate) 3'-diphosphatase | H2O + Guanosine 3',5'-bis(diphosphate) => GDP + Diphosphate | cytosol | 3.1.7.2 | FOINLA_03729 | -
GTHRDHpp: Glutathione hydralase (periplasmic) | Reduced glutathione + H2O => Cys Gly + L-Glutamate | periplasm | 3.4.19.13 | FOINLA_06078 | -
GTPCI: GTP cyclohydrolase I | GTP + H2O => 2-Amino-4-hydroxy-6-(erythro-1,2,3-trihydroxypropyl)dihydropteridine triphosphate + Formate + H+ | cytosol | 3.5.4.16 | FOINLA_04103 | -
DNTPPA: Dihydroneopterin triphosphate pyrophosphatase | 2-Amino-4-hydroxy-6-(erythro-1,2,3-trihydroxypropyl)dihydropteridine triphosphate + H2O => Dihydroneopterin monophosphate + H+ + Diphosphate | cytosol | 3.6.1.67 | FOINLA_01822 or FOINLA_02384 or FOINLA_03768 or FOINLA_04463 or FOINLA_04681 or FOINLA_05268 or FOINLA_05341 | -
DNMPPA: Dihydroneopterin monophosphate dephosphorylase | Dihydroneopterin monophosphate + H2O => Dihydroneopterin + Phosphate | cytosol | 3.6.1.- | FOINLA_02384 or FOINLA_04463 or FOINLA_04681 or FOINLA_05268 or FOINLA_05341 or FOINLA_07223 | -
DHNPA2r: Dihydroneopterin aldolase reversible | Dihydroneopterin <=> 6-hydroxymethyl dihydropterin + Glycolaldehyde | cytosol | 4.1.2.25 | FOINLA_02317 or FOINLA_04524 | -
HPPK2: 6-hydroxymethyl-dihydropterin pyrophosphokinase | 6-hydroxymethyl dihydropterin + ATP => 6-hydroxymethyl-dihydropterin pyrophosphate + AMP + H+ | cytosol | 2.7.6.3 | FOINLA_04523 | -
GTPCII2: GTP cyclohydrolase II (25drapp) | GTP + 3 H2O => 2,5-Diamino-6-(ribosylamino)-4-(3H)-pyrimidinone 5'-phosphate + Formate + 2 H+ + Diphosphate | cytosol | 3.5.4.25 | FOINLA_03500 | -
DHPPDA2: Diaminohydroxyphosphoribosylaminopryrimidine deaminase (25drapp) | 2,5-Diamino-6-(ribosylamino)-4-(3H)-pyrimidinone 5'-phosphate + H2O + H+ => 5-Amino-6-(5'-phosphoribosylamino)uracil + Ammonium | cytosol | 3.5.4.26 | FOINLA_03875 | -
APRAUR: 5-amino-6-(5-phosphoribosylamino)uracil reductase | 5-Amino-6-(5'-phosphoribosylamino)uracil + H+ + Nicotinamide adenine dinucleotide phosphate - reduced => 5-Amino-6-(5'-phosphoribitylamino)uracil + Nicotinamide adenine dinucleotide phosphate | cytosol | 1.1.1.193 | FOINLA_03875 | -
PMDPHT: Pyrimidine phosphatase | 5-Amino-6-(5'-phosphoribitylamino)uracil + H2O => 4-(1-D-Ribitylamino)-5-aminouracil + Phosphate | cytosol | 3.1.3.-, 3.1.3.104 | FOINLA_04516 | -
GTPDPK: GTP diphosphokinase | ATP + GTP => AMP + Guanosine 3'-diphosphate 5'-triphosphate + H+ | cytosol | 2.7.6.5 | FOINLA_03729 | -
GDPTPDP: Guanosine 3'-diphosphate 5'-triphosphate 3'-diphosphatase | Guanosine 3'-diphosphate 5'-triphosphate + H2O => GTP + Diphosphate | cytosol | 3.1.7.2 | FOINLA_03729 | -
HETZK: Hydroxyethylthiazole kinase | 4-Methyl-5-(2-hydroxyethyl)-thiazole + ATP => 4-Methyl-5-(2-phosphoethyl)-thiazole + ADP + H+ | cytosol | 2.7.1.50 | FOINLA_06784 | -
HMPK1: Hydroxymethylpyrimidine kinase (ATP) | 4-Amino-5-hydroxymethyl-2-methylpyrimidine + ATP => 4-Amino-2-methyl-5-phosphomethylpyrimidine + ADP + H+ | cytosol | 2.7.1.49 | FOINLA_02541 or FOINLA_06782 | -
ICHORS: Isochorismate synthase | Chorismate <=> Isochorismate | cytosol | 5.4.4.2 | - | -
ICHORT: Isochorismatase | H2O + Isochorismate => 2,3-Dihydro-2,3-dihydroxybenzoate + Pyruvate | cytosol | 3.3.2.1 | FOINLA_04981 or FOINLA_05054 | -
LTHRK: L threonine kinase | ATP + L-Threonine => ADP + H+ + L-Threonine O-3-phosphate | cytosol | 2.7.1.177 | FOINLA_00718 | -
MOHMT: 3-methyl-2-oxobutanoate hydroxymethyltransferase | 3-Methyl-2-oxobutanoate + H2O + 5,10-Methylenetetrahydrofolate => 2-Dehydropantoate + 5,6,7,8-Tetrahydrofolate | cytosol | 2.1.2.11 | FOINLA_05072 or FOINLA_06794 | -
DPR: 2-dehydropantoate 2-reductase | 2-Dehydropantoate + H+ + Nicotinamide adenine dinucleotide phosphate - reduced => Nicotinamide adenine dinucleotide phosphate + (R)-Pantoate | cytosol | 1.1.1.169 | FOINLA_04942 | -
PANTS: Pantothenate synthase | Beta-Alanine + ATP + (R)-Pantoate => AMP + H+ + (R)-Pantothenate + Diphosphate | cytosol | 6.3.2.1 | FOINLA_05073 | -
PNTK: Pantothenate kinase | ATP + (R)-Pantothenate => D-4'-Phosphopantothenate + ADP + H+ | cytosol | 2.7.1.33 | FOINLA_02616 | -
PPNCL2: Phosphopantothenate-cysteine ligase | D-4'-Phosphopantothenate + CTP + L-Cysteine => N-((R)-4-Phosphopantothenoyl)-L-cysteine + CMP + H+ + Diphosphate | cytosol | 6.3.2.5 | FOINLA_02938 | -
PPCDC: Phosphopantothenoylcysteine decarboxylase | N-((R)-4-Phosphopantothenoyl)-L-cysteine + H+ => CO2 + Pantetheine 4'-phosphate | cytosol | 4.1.1.36 | FOINLA_02938 | -
PTPATi: Pantetheine-phosphate adenylyltransferase | ATP + H+ + Pantetheine 4'-phosphate => Dephospho-CoA + Diphosphate | cytosol | 2.7.7.3 | FOINLA_04390 | -
DPCOAK: Dephospho-CoA kinase | ATP + Dephospho-CoA => ADP + Coenzyme A + H+ | cytosol | 2.7.1.24 | FOINLA_01986 or FOINLA_02570 | -
NADDP: NAD diphosphatase | H2O + Nicotinamide adenine dinucleotide => AMP + 2 H+ + NMN | cytosol | 3.6.1.22, 3.6.1.9 | FOINLA_02753 or FOINLA_05078 | -
NMNAT: Nicotinamide-nucleotide adenylyltransferase | ATP + H+ + NMN => Nicotinamide adenine dinucleotide + Diphosphate | cytosol | 2.7.7.1, 2.7.7.18 | FOINLA_02378 or FOINLA_05341 | -
NMNDA: Nicotinamide-nucleotide amidase | H2O + NMN => Ammonium + Nicotinate D-ribonucleotide | cytosol | 3.5.1.42 | FOINLA_04153 | -
NMNN: NMN nucleosidase | H2O + NMN => H+ + Nicotinamide + Alpha-D-Ribose 5-phosphate | cytosol | 3.2.2.14 | FOINLA_03009 | -
NNAM: Nicotinamidase | H2O + Nicotinamide => Nicotinate + Ammonium | cytosol | 3.5.1.19 | FOINLA_01349 or FOINLA_03168 or FOINLA_05213 or FOINLA_06070 or FOINLA_06281 | -
NAMNPP: Nicotinic acid mononucleotide pyrophosphorylase | ATP + H2O + Nicotinate + 5-Phospho-alpha-D-ribose 1-diphosphate => ADP + Nicotinate D-ribonucleotide + Phosphate + Diphosphate | cytosol | 6.3.4.21 | FOINLA_03169 | -
NADK: NAD kinase | ATP + Nicotinamide adenine dinucleotide => ADP + H+ + Nicotinamide adenine dinucleotide phosphate | cytosol | 2.7.1.23 | FOINLA_04011 | -
NADN: NAD nucleosidase | H2O + Nicotinamide adenine dinucleotide => ADPribose + H+ + Nicotinamide | cytosol | 3.2.2.5, 3.2.2.6, 3.5.1.- | - | -
NADS1: NAD synthase (nh3) | ATP + Deamino-NAD+ + Ammonium => AMP + H+ + Nicotinamide adenine dinucleotide + Diphosphate | cytosol | 6.3.1.5, 6.3.5.1 | FOINLA_00238 or FOINLA_04566 or FOINLA_06346 | -
NMNR: Nmn hydrolysis | H2O + NMN => Phosphate + N Ribosylnicotinamide | extracellular space | 3.1.3.-, 3.1.3.5 | FOINLA_06971 | -
PNCDC | H+ + N-Pantothenoylcysteine => CO2 + Pantetheine | cytosol | 4.1.1.30 | FOINLA_02616 | -
PYDXK: Pyridoxal kinase | ATP + Pyridoxal => ADP + H+ + Pyridoxal 5'-phosphate | cytosol | 2.7.1.35 | FOINLA_02541 | -
PYDXNK: Pyridoxine kinase | ATP + Pyridoxine => ADP + H+ + Pyridoxine 5'-phosphate | cytosol | 2.7.1.35 | FOINLA_02541 | -
SUCBZS: O-succinylbenzoate-CoA synthase | 2-Succinyl-6-hydroxy-2,4-cyclohexadiene-1-carboxylate => H2O + O-Succinylbenzoate | cytosol | 4.2.1.113 | - | -
SUCBZL: O-succinylbenzoate-CoA ligase | ATP + Coenzyme A + O-Succinylbenzoate => AMP + Diphosphate + O-Succinylbenzoyl-CoA | cytosol | 6.2.1.26 | FOINLA_07297 | -
NPHS: Naphthoate synthase | O-Succinylbenzoyl-CoA => Coenzyme A + 1,4-Dihydroxy-2-naphthoate | cytosol | 4.1.3.36 | FOINLA_02522 | -
TYRL: Tyrosine lyase | S-Adenosyl-L-methionine + Nicotinamide adenine dinucleotide phosphate - reduced + L-Tyrosine => P-Cresol + 5'-Deoxyadenosine + Dehydroglycine + H+ + L-Methionine + Nicotinamide adenine dinucleotide phosphate | cytosol | 4.1.99.19 | FOINLA_06744 | -
5DOAN: 5'-deoxyadenosine nuclosidase | 5'-Deoxyadenosine + H2O => 5'-deoxyribose + Adenine | cytosol | - | - | -
UPP3S: Uroporphyrinogen-III synthase | Hydroxymethylbilane => H2O + Uroporphyrinogen III | cytosol | 4.2.1.75 | FOINLA_04707 | -
UPP3MT: Uroporphyrinogen methyltransferase | 2 S-Adenosyl-L-methionine + Uroporphyrinogen III => 2 S-Adenosyl-L-homocysteine + Dihydrosirohydrochlorin + H+ | cytosol | 2.1.1.107 | FOINLA_00239 or FOINLA_04166 or FOINLA_04707 | -
SHCHD2: Sirohydrochlorin dehydrogenase (NAD) | Dihydrosirohydrochlorin + Nicotinamide adenine dinucleotide => H+ + Nicotinamide adenine dinucleotide - reduced + Sirohydrochlorin | cytosol | 1.3.1.76 | FOINLA_00239 or FOINLA_04166 | -
SHCHF: Sirohydrochlorin ferrochelatase | Fe2+ + Sirohydrochlorin => 3 H+ + Siroheme | cytosol | 4.99.1.4 | FOINLA_00239 or FOINLA_04166 | -
UPPDC1: Uroporphyrinogen decarboxylase (uroporphyrinogen III) | 4 H+ + Uroporphyrinogen III => 4 CO2 + Coproporphyrinogen III | cytosol | 4.1.1.37 | FOINLA_02566 | -
CPPPGO: Coproporphyrinogen oxidase (O2 required) | Coproporphyrinogen III + 2 H+ + O2 => 2 CO2 + 2 H2O + Protoporphyrinogen IX | cytosol | 1.3.3.3 | FOINLA_04541 | -
PPPGO: Protoporphyrinogen oxidase (aerobic) | 1.5 O2 + Protoporphyrinogen IX => 3 H2O + Protoporphyrin | cytosol | 1.3.3.4 | FOINLA_01799 or FOINLA_02565 | -
FCLT: Ferrochelatase | Fe2+ + Protoporphyrin => 2 H+ + Protoheme | cytosol | 4.99.1.1 | FOINLA_02029 | -
CPPPGO2: Oxygen Independent coproporphyrinogen-III oxidase | 2 S-Adenosyl-L-methionine + Coproporphyrinogen III => 2 CO2 + 2 5'-Deoxyadenosine + 2 L-Methionine + Protoporphyrinogen IX | cytosol | 1.3.98.3, 1.3.99.22 | FOINLA_00275 or FOINLA_02965 or FOINLA_04701 | -
FESD1s: Iron-sulfur cluster damage (peroxide, spontaneous) | 2 [4Fe-4S] iron-sulfur cluster + Hydrogen peroxide + 2 H+ => 2 [3Fe-4S] damaged iron-sulfur cluster + 2 Iron (Fe3+) + 2 H2O | cytosol | - | none (spontaneous) | -
FESR: Iron-sulfur cluster repair | [3Fe-4S] damaged iron-sulfur cluster + Fe2+ => [4Fe-4S] iron-sulfur cluster | cytosol | - | FOINLA_00494 | -

Genes: FOINLA_00723, FOINLA_03521, FOINLA_03733, FOINLA_06137, FOINLA_02022, FOINLA_04716, FOINLA_03873, FOINLA_01502, FOINLA_02951, FOINLA_07129, FOINLA_03875, FOINLA_03758, FOINLA_03436, FOINLA_04541, FOINLA_00275, FOINLA_02965, FOINLA_04701, FOINLA_03500, FOINLA_00169, FOINLA_03803, FOINLA_05689, FOINLA_03419, FOINLA_04525, FOINLA_05032, FOINLA_02598, FOINLA_02317, FOINLA_04524, FOINLA_02487, FOINLA_03438, FOINLA_02792, FOINLA_03512, FOINLA_02384, FOINLA_04463, FOINLA_04681, FOINLA_05268, FOINLA_05341, FOINLA_07223, FOINLA_01822, FOINLA_03768, FOINLA_01986, FOINLA_02570, FOINLA_04942, FOINLA_02259, FOINLA_03476, FOINLA_02134, FOINLA_01978, FOINLA_01690, FOINLA_04074, FOINLA_02029, FOINLA_00494, FOINLA_03388, FOINLA_04327, FOINLA_00383, FOINLA_04281, FOINLA_06714, FOINLA_03729, FOINLA_03360, FOINLA_01834, FOINLA_02145, FOINLA_04574, FOINLA_06046, FOINLA_06450, FOINLA_06078, FOINLA_02911, FOINLA_04103, FOINLA_03504, FOINLA_06784, FOINLA_02541, FOINLA_06782, FOINLA_04523, FOINLA_04981, FOINLA_05054, FOINLA_00718, FOINLA_02490, FOINLA_04154, FOINLA_05072, FOINLA_06794, FOINLA_02753, FOINLA_05078, FOINLA_04011, FOINLA_00238, FOINLA_04566, FOINLA_06346, FOINLA_03169, FOINLA_02378, FOINLA_04153, FOINLA_03009, FOINLA_06971, FOINLA_01349, FOINLA_03168, FOINLA_05213, FOINLA_06070, FOINLA_06281, FOINLA_03759, FOINLA_02522, FOINLA_00286, FOINLA_00434, FOINLA_02950, FOINLA_05073, FOINLA_03491, FOINLA_01214, FOINLA_03810, FOINLA_04990, FOINLA_00455, FOINLA_04516, FOINLA_02616, FOINLA_03869, FOINLA_02938, FOINLA_01799, FOINLA_02565, FOINLA_04390, FOINLA_03757, FOINLA_03876, FOINLA_03881, FOINLA_05144, FOINLA_04071, FOINLA_00239, FOINLA_04166, FOINLA_07297, FOINLA_02966, FOINLA_06744, FOINLA_06745, FOINLA_06783, FOINLA_04707, FOINLA_02566